One subsystem of MAG1 (Sahak212/metabolic_models), a genome-scale metabolic model of an organism or community that the file does not name: 23 reactions and 7 genes.

1. 2-phospho-D-glycerate hydro-lyase (phosphoenolpyruvate-forming), EC 4.2.1.11
   2-Phospho-D-glycerate ⇌ H2O + Phosphoenolpyruvate  (cytosol)
   Genes: gnl_Prokka_MAG1_2_190221_191399
   KEGG R00658; MetaNetX MNXR97932

2. ATP:pyruvate 2-O-phosphotransferase, EC 2.7.1.40
   H+ + ADP + Phosphoenolpyruvate → Pyruvate + ATP  (cytosol)
   Genes: gnl_Prokka_MAG1_2_1303498_1304775
   KEGG R00200; MetaNetX MNXR103371

3. GTP:pyruvate 2-O-phosphotransferase, EC 2.7.1.40
   H+ + Phosphoenolpyruvate + GDP → Pyruvate + GTP  (cytosol)
   Genes: gnl_Prokka_MAG1_2_1303498_1304775
   KEGG R00430; MetaNetX MNXR100460

4. CTP:pyruvate 2-O-phosphotransferase, EC 2.7.1.40
   H+ + Phosphoenolpyruvate + CDP → Pyruvate + CTP  (cytosol)
   Genes: gnl_Prokka_MAG1_2_1303498_1304775
   KEGG R00572; MetaNetX MNXR103373

5. UTP:pyruvate 2-O-phosphotransferase, EC 2.7.1.40
   H+ + UDP + Phosphoenolpyruvate → Pyruvate + UTP  (cytosol)
   Genes: gnl_Prokka_MAG1_2_1303498_1304775
   KEGG R00659; MetaNetX MNXR103372

6. ITP:pyruvate 2-O-phosphotransferase, EC 2.7.1.40
   H+ + Phosphoenolpyruvate + IDP → Pyruvate + ITP  (cytosol)
   Genes: gnl_Prokka_MAG1_2_1303498_1304775
   KEGG R00724; MetaNetX MNXR103374

7. dATP:pyruvate 2-O-phosphotransferase, EC 2.7.1.40
   H+ + Phosphoenolpyruvate + dADP → Pyruvate + dATP  (cytosol)
   Genes: gnl_Prokka_MAG1_2_1303498_1304775
   KEGG R01138; MetaNetX MNXR97145

8. dGTP:pyruvate 2-O-phosphotransferase, EC 2.7.1.40
   H+ + Phosphoenolpyruvate + dGDP → Pyruvate + dGTP  (cytosol)
   Genes: gnl_Prokka_MAG1_2_1303498_1304775
   KEGG R01858; MetaNetX MNXR95613

9. NTP:pyruvate O2-phosphotransferase, EC 2.7.1.40
   H+ + Phosphoenolpyruvate + NDP → Pyruvate + NTP  (cytosol)
   Genes: gnl_Prokka_MAG1_2_1303498_1304775
   KEGG R02320; MetaNetX MNXR107441

10. ATP:D-fructose 1-phosphotransferase, EC 2.7.1.3
   ATP + D-Fructose → H+ + ADP + D-fructose-1-phosphate  (cytosol)
   KEGG R00866; MetaNetX MNXR100936

11. D-Fructose 1-phosphate D-glyceraldehyde-3-phosphate-lyase, EC 4.1.2.13, 4.1.2.7
   D-fructose-1-phosphate ⇌ Glycerone-phosphate + D-Glyceraldehyde  (cytosol)
   Genes: gnl_Prokka_MAG1_2_376314_375229
   KEGG R02568; MetaNetX MNXR99460

12. D-glyceraldehyde-3-phosphate aldose-ketose-isomerase, EC 5.3.1.1
   Glyceraldehyde3-phosphate ⇌ Glycerone-phosphate  (cytosol)
   Genes: gnl_Prokka_MAG1_2_302238_302903
   KEGG R01015; MetaNetX MNXR104918

13. D-fructose-1,6-bisphosphate D-glyceraldehyde-3-phosphate-lyase (glycerone-phosphate-forming), EC 4.1.2.13, 4.1.2.7
   D-fructose-1,6-bisphosphate ⇌ Glycerone-phosphate + Glyceraldehyde3-phosphate  (cytosol)
   Genes: gnl_Prokka_MAG1_2_376314_375229
   KEGG R01068; MetaNetX MNXR99459

14. Sedoheptulose 1,7-bisphosphate D-glyceraldehyde-3-phosphate-lyase, EC 4.1.2.13, 4.1.2.7
   Sedoheptulose 1,7-bisphosphate ⇌ Glycerone-phosphate + D-Erythrose4-phosphate  (cytosol)
   Genes: gnl_Prokka_MAG1_2_376314_375229
   KEGG R01829; MetaNetX MNXR99461

15. beta-D-fructose-1,6-bisphosphate D-glyceraldehyde-3-phosphate-lyase (glycerone-phosphate-forming), EC 4.1.2.13, 4.1.2.7
   1,6-di-O-phosphonato-beta-D-fructofuranose ⇌ Glycerone-phosphate + Glyceraldehyde3-phosphate  (cytosol)
   Genes: gnl_Prokka_MAG1_2_376314_375229

16. D-Glyceraldehyde-3-phosphate:NAD+ oxidoreductase(phosphorylating), EC 1.2.1.12
   Phosphate + NAD + Glyceraldehyde3-phosphate ⇌ H+ + NADH + 1,3-Bisphospho-D-glycerate  (cytosol)
   KEGG R01061; MetaNetX MNXR100040

17. ATP:3-phospho-D-glycerate 1-phosphotransferase, EC 2.7.2.3
   ATP + 3-Phosphoglycerate ⇌ ADP + 1,3-Bisphospho-D-glycerate  (cytosol)
   Genes: gnl_Prokka_MAG1_2_647412_646201
   KEGG R01512; MetaNetX MNXR102538

18. ATP:D-glyceraldehyde 3-phosphotransferase, EC 2.7.1.28
   ATP + D-Glyceraldehyde → H+ + ADP + Glyceraldehyde3-phosphate  (cytosol)
   KEGG R01059; MetaNetX MNXR104940

19. 2,3-bisphospho-D-glycerate 2-phosphohydrolase, EC 5.4.2.11, 3.1.3.13
   H2O + DPG → 2 H+ + Phosphate + 3-Phosphoglycerate  (cytosol)

20. 2-Phospho-D-glycerate 2,3-phosphomutase, EC 5.4.2.12
   2-Phospho-D-glycerate ⇌ 3-Phosphoglycerate  (cytosol)
   Genes: gnl_Prokka_MAG1_2_1485723_1484572 or gnl_Prokka_MAG1_2_1043649_1044872
   KEGG R01518; MetaNetX MNXR102547

21. ATP:sedoheptulose 1-phosphotransferase, EC 2.7.1.3
   ATP + Volemulose → ADP + Sedoheptulose 1-phosphate  (cytosol)
   KEGG R03819; MetaNetX MNXR108451

22. 3-Phospho-D-erythronate hydro-lyase, EC 4.2.1.11
   3-Phospho-D-erythronate ⇌ H2O + Phosphoenol-4-deoxy-3-tetrulosonate  (cytosol)
   Genes: gnl_Prokka_MAG1_2_190221_191399
   KEGG R04206; MetaNetX MNXR108733

23. ATP:sedoheptulose 1-phosphotransferase, EC 2.7.1.3
   ATP + beta-D-Sedoheptulose → ADP + Sedoheptulose 1-phosphate  (cytosol)

Genes: gnl_Prokka_MAG1_2_1303498_1304775, gnl_Prokka_MAG1_2_190221_191399, gnl_Prokka_MAG1_2_302238_302903, gnl_Prokka_MAG1_2_376314_375229, gnl_Prokka_MAG1_2_647412_646201, gnl_Prokka_MAG1_2_1485723_1484572, gnl_Prokka_MAG1_2_1043649_1044872

Subsystem: PWY-8404